Probable phospholipid-transporting ATPase VD (gene ATP10D, UniProt Q9P241, HMDBP01239, locus 4p12); also called ATPase class V type 10D (part 4 of 22)

Organism: Homo sapiens

Associated metabolites
PE(24:1(15Z)/22:2(13Z,16Z)); PE(24:1(15Z)/22:4(7Z,10Z,13Z,16Z)); PE(24:1(15Z)/22:5(4Z,7Z,10Z,13Z,16Z)); PE(24:1(15Z)/22:5(7Z,10Z,13Z,16Z,19Z)); PE(24:1(15Z)/22:6(4Z,7Z,10Z,13Z,16Z,19Z)); PE(24:1(15Z)/24:0); PE(24:1(15Z)/24:1(15Z)); PE(24:1(15Z)/P-16:0); PE(24:1(15Z)/P-18:0); PE(24:1(15Z)/P-18:1(11Z)); PE(24:1(15Z)/P-18:1(9Z)); PA(16:0/16:0); PA(16:0/18:1(11Z)); PA(16:0/18:1(9Z)); PA(16:0/18:2(9Z,12Z)); PA(18:0/18:2(9Z,12Z)); PA(18:1(11Z)/18:1(11Z)); PA(18:1(11Z)/18:1(9Z)); PA(18:1(9Z)/18:1(11Z)); PA(18:1(9Z)/18:1(9Z)); PC(20:3(8Z,11Z,14Z)/20:1(11Z)); PC(22:1(13Z)/18:1(11Z)); PC(P-16:0/14:0); PC(P-16:0/14:1(9Z)); PC(P-16:0/15:0); PC(P-16:0/16:0); PC(P-16:0/16:1(9Z)); PC(P-16:0/18:0); PC(P-16:0/18:1(11Z)); PC(P-16:0/18:1(9Z)); PC(P-16:0/18:2(9Z,12Z)); PC(P-16:0/18:3(6Z,9Z,12Z)); PC(P-16:0/18:3(9Z,12Z,15Z)); PC(P-16:0/18:4(6Z,9Z,12Z,15Z)); PC(P-16:0/20:0); PC(P-16:0/20:1(11Z)); PC(P-16:0/20:2(11Z,14Z)); PC(P-16:0/20:3(5Z,8Z,11Z)); PC(P-16:0/20:3(8Z,11Z,14Z)); PC(P-16:0/20:4(5Z,8Z,11Z,14Z)); PC(P-16:0/20:4(8Z,11Z,14Z,17Z)); PC(P-16:0/20:5(5Z,8Z,11Z,14Z,17Z)); PC(P-16:0/22:0); PC(P-16:0/22:1(13Z)); PC(P-16:0/22:2(13Z,16Z)); PC(P-16:0/22:4(7Z,10Z,13Z,16Z)); PC(P-16:0/22:5(4Z,7Z,10Z,13Z,16Z)); PC(P-16:0/22:5(7Z,10Z,13Z,16Z,19Z)); PC(P-16:0/22:6(4Z,7Z,10Z,13Z,16Z,19Z)); PC(P-16:0/24:0); PC(P-16:0/24:1(15Z)); PC(P-16:0/P-16:0); PC(P-16:0/P-18:1(11Z)); PC(P-16:0/P-18:1(9Z)); PC(P-18:0/14:0); PC(P-18:0/14:1(9Z)); PC(P-18:0/15:0); PC(P-18:0/16:0); PC(P-18:0/16:1(9Z)); PC(P-18:0/18:0); PC(P-18:0/18:1(11Z)); PC(P-18:0/18:1(9Z)); PC(P-18:0/18:2(9Z,12Z)); PC(P-18:0/18:3(6Z,9Z,12Z)); PC(P-18:0/18:3(9Z,12Z,15Z)); PC(P-18:0/18:4(6Z,9Z,12Z,15Z)); PC(P-18:0/20:0); PC(P-18:0/20:1(11Z)); PC(P-18:0/20:2(11Z,14Z)); PC(P-18:0/20:3(5Z,8Z,11Z)); PC(P-18:0/20:3(8Z,11Z,14Z)); PC(P-18:0/20:4(5Z,8Z,11Z,14Z)); PC(P-18:0/20:4(8Z,11Z,14Z,17Z)); PC(P-18:0/20:5(5Z,8Z,11Z,14Z,17Z)); PC(P-18:0/22:0); PC(P-18:0/22:1(13Z)); PC(P-18:0/22:2(13Z,16Z)); PC(P-18:0/22:4(7Z,10Z,13Z,16Z)); PC(P-18:0/22:5(4Z,7Z,10Z,13Z,16Z)); PC(P-18:0/22:5(7Z,10Z,13Z,16Z,19Z)); PC(P-18:0/22:6(4Z,7Z,10Z,13Z,16Z,19Z)); PC(P-18:0/24:0); PC(P-18:0/24:1(15Z)); PC(P-18:0/P-18:1(11Z)); PC(P-18:0/P-18:1(9Z)); PC(P-18:1(11Z)/14:0); PC(P-18:1(11Z)/14:1(9Z)); PC(P-18:1(11Z)/15:0); PC(P-18:1(11Z)/16:0); PC(P-18:1(11Z)/16:1(9Z)); PC(P-18:1(11Z)/18:0); PC(P-18:1(11Z)/18:1(11Z)); PC(P-18:1(11Z)/18:1(9Z)); PC(P-18:1(11Z)/18:2(9Z,12Z)); PC(P-18:1(11Z)/18:3(6Z,9Z,12Z)); PC(P-18:1(11Z)/18:3(9Z,12Z,15Z)); PC(P-18:1(11Z)/18:4(6Z,9Z,12Z,15Z)); PC(P-18:1(11Z)/20:0); PC(P-18:1(11Z)/20:1(11Z)); PC(P-18:1(11Z)/20:2(11Z,14Z)); PC(P-18:1(11Z)/20:3(5Z,8Z,11Z)); PC(P-18:1(11Z)/20:3(8Z,11Z,14Z)); PC(P-18:1(11Z)/20:4(5Z,8Z,11Z,14Z)); PC(P-18:1(11Z)/20:4(8Z,11Z,14Z,17Z)); PC(P-18:1(11Z)/20:5(5Z,8Z,11Z,14Z,17Z)); PC(P-18:1(11Z)/22:0); PC(P-18:1(11Z)/22:1(13Z)); PC(P-18:1(11Z)/22:2(13Z,16Z)); PC(P-18:1(11Z)/22:4(7Z,10Z,13Z,16Z)); PC(P-18:1(11Z)/22:5(4Z,7Z,10Z,13Z,16Z)); PC(P-18:1(11Z)/22:5(7Z,10Z,13Z,16Z,19Z)); PC(P-18:1(11Z)/22:6(4Z,7Z,10Z,13Z,16Z,19Z)); PC(P-18:1(11Z)/24:0); PC(P-18:1(11Z)/24:1(15Z)); PC(P-18:1(11Z)/P-16:0); PC(P-18:1(11Z)/P-18:0); PC(P-18:1(11Z)/P-18:1(11Z)); PC(P-18:1(11Z)/P-18:1(9Z)); PC(P-18:1(9Z)/14:0); PC(P-18:1(9Z)/14:1(9Z)); PC(P-18:1(9Z)/15:0); PC(P-18:1(9Z)/16:0); PC(P-18:1(9Z)/16:1(9Z)); PC(P-18:1(9Z)/18:0); PC(P-18:1(9Z)/18:1(11Z)); PC(P-18:1(9Z)/18:1(9Z)); PC(P-18:1(9Z)/18:2(9Z,12Z)); PC(P-18:1(9Z)/18:3(6Z,9Z,12Z)); PC(P-18:1(9Z)/18:3(9Z,12Z,15Z)); PC(P-18:1(9Z)/18:4(6Z,9Z,12Z,15Z)); PC(P-18:1(9Z)/20:0); PC(P-18:1(9Z)/20:1(11Z)); PC(P-18:1(9Z)/20:2(11Z,14Z)); PC(P-18:1(9Z)/20:3(5Z,8Z,11Z)); PC(P-18:1(9Z)/20:3(8Z,11Z,14Z)); PC(P-18:1(9Z)/20:4(5Z,8Z,11Z,14Z)); PC(P-18:1(9Z)/20:4(8Z,11Z,14Z,17Z)); PC(P-18:1(9Z)/20:5(5Z,8Z,11Z,14Z,17Z)); PC(P-18:1(9Z)/22:0); PC(P-18:1(9Z)/22:1(13Z)); PC(P-18:1(9Z)/22:2(13Z,16Z)); PC(P-18:1(9Z)/22:4(7Z,10Z,13Z,16Z)); PC(P-18:1(9Z)/22:5(4Z,7Z,10Z,13Z,16Z)); PC(P-18:1(9Z)/22:5(7Z,10Z,13Z,16Z,19Z)); PC(P-18:1(9Z)/22:6(4Z,7Z,10Z,13Z,16Z,19Z)); PC(P-18:1(9Z)/24:0); PC(P-18:1(9Z)/24:1(15Z)); PC(P-18:1(9Z)/P-16:0); PC(P-18:1(9Z)/P-18:0); PC(P-18:1(9Z)/P-18:1(11Z)); PC(P-18:1(9Z)/P-18:1(9Z)); PE(P-16:0/14:0); PE(P-16:0/14:1(9Z)); PE(P-16:0/15:0); PE(P-16:0/16:0); PE(P-16:0/16:1(9Z)); PE(P-16:0/18:0); PEP-16:0/18:1(11Z)); PE(P-16:0/18:1(9Z)); PE(P-16:0/18:2(9Z,12Z)); PE(P-16:0/18:3(6Z,9Z,12Z)); PE(P-16:0/18:3(9Z,12Z,15Z)); PE(P-16:0/18:4(6Z,9Z,12Z,15Z)); PE(P-16:0/20:0); PE(P-16:0/20:1(11Z)); PE(P-16:0/20:2(11Z,14Z)); PE(P-16:0/20:3(5Z,8Z,11Z)); PE(P-16:0/20:3(8Z,11Z,14Z)); PE(P-16:0/20:4(5Z,8Z,11Z,14Z)); PE(P-16:0/20:4(8Z,11Z,14Z,17Z)); PE(P-16:0/20:5(5Z,8Z,11Z,14Z,17Z)); PE(P-16:0/22:0); PE(P-16:0/22:1(13Z)); PE(P-16:0/22:2(13Z,16Z)); PE(P-16:0/22:4(7Z,10Z,13Z,16Z)); PE(P-16:0/22:5(4Z,7Z,10Z,13Z,16Z)); PE(P-16:0/22:5(7Z,10Z,13Z,16Z,19Z)); PE(P-16:0/24:0); PE(P-16:0/24:1(15Z)); PE(P-18:0/14:0); PE(P-18:0/14:1(9Z)); PE(P-18:0/15:0); PE(P-18:0/16:0); PE(P-18:0/16:1(9Z)); PE(P-18:0/18:0); PE(P-18:0/18:1(11Z)); PE(P-18:0/18:1(9Z)); PE(P-18:0/18:2(9Z,12Z)); PE(P-18:0/18:3(6Z,9Z,12Z)); PE(P-18:0/18:3(9Z,12Z,15Z)); PE(P-18:0/18:4(6Z,9Z,12Z,15Z)); PE(P-18:0/20:0); PE(P-18:0/20:1(11Z)); PE(P-18:0/20:2(11Z,14Z)); PE(P-18:0/20:3(5Z,8Z,11Z)); PE(P-18:0/20:3(8Z,11Z,14Z)); PE(P-18:0/20:4(8Z,11Z,14Z,17Z)); PE(P-18:0/20:5(5Z,8Z,11Z,14Z,17Z)); PE(P-18:0/22:0); PE(P-18:0/22:1(13Z)); PE(P-18:0/22:2(13Z,16Z)); PE(P-18:0/22:4(7Z,10Z,13Z,16Z)); PE(P-18:0/22:5(4Z,7Z,10Z,13Z,16Z)); PE(P-18:0/22:5(7Z,10Z,13Z,16Z,19Z)); PE(P-18:0/22:6(4Z,7Z,10Z,13Z,16Z,19Z)); PE(P-18:0/24:0); PE(P-18:0/24:1(15Z)); PE(P-18:1(11Z)/14:0); PE(P-18:1(11Z)/14:1(9Z)); PE(P-18:1(11Z)/15:0); PE(P-18:1(11Z)/16:0); PE(P-18:1(11Z)/16:1(9Z)); PE(P-18:1(11Z)/18:0); PE(P-18:1(11Z)/18:1(11Z)); PE(P-18:1(11Z)/18:1(9Z)); PE(P-18:1(11Z)/18:2(9Z,12Z)); PE(P-18:1(11Z)/18:3(6Z,9Z,12Z)); PE(P-18:1(11Z)/18:3(9Z,12Z,15Z)); PE(P-18:1(11Z)/18:4(6Z,9Z,12Z,15Z)); PE(P-18:1(11Z)/20:0); PE(P-18:1(11Z)/20:1(11Z)); PE(P-18:1(11Z)/20:2(11Z,14Z)); PE(P-18:1(11Z)/20:3(5Z,8Z,11Z)); PE(P-18:1(11Z)/20:3(8Z,11Z,14Z)); PE(P-18:1(11Z)/20:4(5Z,8Z,11Z,14Z)); PE(P-18:1(11Z)/20:4(8Z,11Z,14Z,17Z)); PE(P-18:1(11Z)/20:5(5Z,8Z,11Z,14Z,17Z)); PE(P-18:1(11Z)/22:0); PE(P-18:1(11Z)/22:1(13Z)); PE(P-18:1(11Z)/22:2(13Z,16Z)); PE(P-18:1(11Z)/22:4(7Z,10Z,13Z,16Z)); PE(P-18:1(11Z)/22:5(4Z,7Z,10Z,13Z,16Z)); PE(P-18:1(11Z)/22:5(7Z,10Z,13Z,16Z,19Z)); PE(P-18:1(11Z)/22:6(4Z,7Z,10Z,13Z,16Z,19Z)); PE(P-18:1(11Z)/24:0); PE(P-18:1(11Z)/24:1(15Z)); PE(P-18:1(9Z)/14:0); PE(P-18:1(9Z)/14:1(9Z)); PE(P-18:1(9Z)/15:0); PE(P-18:1(9Z)/16:0); PE(P-18:1(9Z)/16:1(9Z)); PE(P-18:1(9Z)/18:0); PE(P-18:1(9Z)/18:1(11Z)); PE(P-18:1(9Z)/18:1(9Z)); PE(P-18:1(9Z)/18:2(9Z,12Z)); PE(P-18:1(9Z)/18:3(6Z,9Z,12Z)); PE(P-18:1(9Z)/18:3(9Z,12Z,15Z)); PE(P-18:1(9Z)/18:4(6Z,9Z,12Z,15Z)); PE(P-18:1(9Z)/20:0); PE(P-18:1(9Z)/20:1(11Z)); PE(P-18:1(9Z)/20:2(11Z,14Z)); PE(P-18:1(9Z)/20:3(5Z,8Z,11Z)); PE(P-18:1(9Z)/20:3(8Z,11Z,14Z)); PE(P-18:1(9Z)/20:4(5Z,8Z,11Z,14Z)); PE(P-18:1(9Z)/20:4(8Z,11Z,14Z,17Z)); PE(P-18:1(9Z)/20:5(5Z,8Z,11Z,14Z,17Z)); PE(P-18:1(9Z)/22:0); PE(P-18:1(9Z)/22:1(13Z)); PE(P-18:1(9Z)/22:2(13Z,16Z)); PE(P-18:1(9Z)/22:4(7Z,10Z,13Z,16Z)); PE(P-18:1(9Z)/22:5(4Z,7Z,10Z,13Z,16Z)); PE(P-18:1(9Z)/22:5(7Z,10Z,13Z,16Z,19Z)); PE(P-18:1(9Z)/22:6(4Z,7Z,10Z,13Z,16Z,19Z)); PE(P-18:1(9Z)/24:0); PE(P-18:1(9Z)/24:1(15Z)); Adenosine triphosphate; ADP; Phosphate; Water; LysoPE(P-16:0/0:0) (PMID 12486725); PE(O-16:0/18:1(9Z)) (PMID 12486725); PC(O-16:0/18:2(9Z,12Z)) (PMID 12486725); PE(P-18:0/20:4(5Z,8Z,11Z,14Z)) (PMID 12486725); PE(P-16:0/22:6(4Z,7Z,10Z,13Z,16Z,19Z)) (PMID 12486725); PC(18:1(9Z)e/2:0); PA(O-16:0/18:0); PA(P-16:0/18:2(9Z,12Z)); PA(O-20:4(5Z,8Z,11Z,14Z)/2:0); PC(O-14:0/16:0); PC(O-14:0/16:1(9Z)); PC(O-16:0/14:1(9Z)); PC(O-16:0/16:1(9Z)); PC(O-16:0/18:0); PC(O-16:0/20:0); PC(O-16:0/20:4(8Z,11Z,14Z,17Z)); PC(O-16:0/22:0); PC(O-16:0/22:6(4Z,7Z,10Z,13Z,16Z,19Z)); PC(O-16:1(9Z)/14:1(9Z)); PC(O-16:1(9Z)/16:1(9Z)); PC(O-16:1(9Z)/18:0); PC(O-16:1(9Z)/18:2(9Z,12Z)); PC(O-16:1(9Z)/20:0); PC(O-16:1(9Z)/20:4(8Z,11Z,14Z,17Z)); PC(O-16:1(9Z)/22:0); PC(O-18:0/18:0); PC(O-18:0/18:2(9Z,12Z)); PC(O-18:0/20:0); PC(O-18:0/20:4(8Z,11Z,14Z,17Z)); PC(O-18:0/22:0); PC(O-18:0/22:6(4Z,7Z,10Z,13Z,16Z,19Z)); PC(O-18:0/24:0); PC(O-18:1(11Z)/16:0); PC(O-18:1(11Z)/18:2(9Z,12Z)); PC(O-18:1(9Z)/16:0); PC(O-18:1(9Z)/18:0); PC(O-18:1(9Z)/18:1(11Z)); PC(O-18:1(9Z)/18:2(9Z,12Z)); PC(O-18:1(9Z)/20:0); PC(O-18:1(9Z)/20:1(11Z)); PC(O-18:1(9Z)/20:4(8Z,11Z,14Z,17Z)); PC(O-18:1(9Z)/22:0); PC(O-18:1(9Z)/24:0); PC(O-18:2(9Z,12Z)/18:2(9Z,12Z)); PC(O-18:2(9Z,12Z)/20:0); PC(O-18:2(9Z,12Z)/22:0); PC(O-18:2(9Z,12Z)/24:0); PC(O-20:0/18:3(6Z,9Z,12Z)); PC(O-20:0/18:3(9Z,12Z,15Z)); PC(O-20:0/20:0); PC(O-20:0/20:4(8Z,11Z,14Z,17Z)); PC(O-20:0/22:0); PC(O-20:1(11Z)/20:4(8Z,11Z,14Z,17Z)); PC(O-22:0/18:3(6Z,9Z,12Z)); PC(O-22:0/18:3(9Z,12Z,15Z)); PC(O-22:0/20:1(11Z)); PC(O-22:0/20:4(8Z,11Z,14Z,17Z)); PC(O-22:0/22:3(10Z,13Z,16Z)); PC(O-22:0/22:6(4Z,7Z,10Z,13Z,16Z,19Z)); PC(O-22:1(13Z)/20:4(8Z,11Z,14Z,17Z)); PC(O-22:1(13Z)/22:2(13Z,16Z)); PC(O-22:1(13Z)/22:3(10Z,13Z,16Z)); PC(O-22:2(13Z,16Z)/20:2(11Z,14Z)); PC(O-22:2(13Z,16Z)/22:2(13Z,16Z)); PC(O-22:2(13Z,16Z)/22:3(10Z,13Z,16Z)); PC(O-22:3(10Z,13Z,16Z)/22:3(10Z,13Z,16Z)); PC(O-24:0/18:3(6Z,9Z,12Z)); PC(O-24:0/18:3(9Z,12Z,15Z)); PC(O-24:0/20:4(8Z,11Z,14Z,17Z)); PC(14:0/18:1(12Z)-2OH(9,10)); PC(14:0/18:1(12Z)-O(9S,10R)); PC(14:0/18:1(9Z)-O(12,13)); PC(14:0/18:2(10E,12Z)+=O(9)); PC(14:0/18:2(9Z,11E)+=O(13)); PC(14:0/18:3(10,12,15)-OH(9)); PC(14:0/18:3(9,11,15)-OH(13)); PC(14:0/20:3(5Z,11Z,14Z)-O(8,9)); PC(14:0/20:3(5Z,8Z,11Z)-O(14R,15S)); PC(14:0/20:3(5Z,8Z,14Z)-O(11S,12R)); PC(14:0/20:3(6,8,11)-OH(5)); PC(14:0/20:3(8Z,11Z,14Z)-2OH(5,6)); PC(14:0/20:3(8Z,11Z,14Z)-O(5,6)); PC(14:0/20:4(5E,8Z,12Z,14Z)-OH(11R)); PC(14:0/20:4(5Z,7E,11Z,14Z)-OH(9)); PC(14:0/20:4(5Z,8Z,10E,14Z)-OH(12S)); PC(14:0/20:4(5Z,8Z,11Z,13E)+=O(15)); PC(14:0/20:4(5Z,8Z,11Z,13E)-OH(15S)); PC(14:0/20:4(5Z,8Z,11Z,14Z)-OH(16R)); PC(14:0/20:4(5Z,8Z,11Z,14Z)-OH(17)); PC(14:0/20:4(5Z,8Z,11Z,14Z)-OH(18R)); PC(14:0/20:4(5Z,8Z,11Z,14Z)-OH(19S)); PC(14:0/20:4(5Z,8Z,11Z,14Z)-OH(20)); PC(14:0/20:4(6E,8Z,11Z,13E)-2OH(5S,15S)); PC(14:0/20:4(6E,8Z,11Z,14Z)+=O(5)); PC(14:0/20:4(6E,8Z,11Z,14Z)-OH(5S)); PC(14:0/20:4(6Z,8E,10E,14Z)-2OH(5S,12R)); PC(14:0/20:4(7E,9E,11Z,13E)-3OH(5S,6R,15S)); PC(14:0/20:4(8Z,11Z,14Z,17Z)-2OH(5S,6R)); PC(14:0/20:5(5Z,8Z,10E,14Z,17Z)-OH(12)); PC(14:0/20:5(5Z,8Z,11Z,14Z,16E)-OH(18)); PC(14:0/20:5(5Z,8Z,11Z,14Z,16E)-OH(18R)); PC(14:0/20:5(6E,8Z,11Z,14Z,17Z)-OH(5)); PC(14:0/20:5(7Z,9Z,11E,13E,17Z)-3OH(5,6,15)); PC(14:0/22:5(4Z,7Z,10Z,13Z,19Z)-O(16,17)); PC(14:0/22:6(4Z,7Z,10Z,12E,16Z,19Z)-OH(14)); PC(14:0/22:6(4Z,7Z,10Z,13E,15E,19Z)-OH(17)); PC(14:0/22:6(4Z,7Z,11E,13Z,15E,19Z)-2OH(10S,17)); PC(14:0/22:6(4Z,8Z,10Z,13Z,16Z,19Z)-OH(7)); PC(14:0/22:6(5Z,7Z,10Z,13Z,16Z,19Z)-OH(4)); PC(14:0/22:6(5Z,8E,10Z,13Z,15E,19Z)-2OH(7S, 17S)); PC(14:0/5-iso PGF2VI); PC(14:0/6 keto-PGF1alpha); PC(14:0/LTE4); PC(14:0/PGD1); PC(14:0/PGD2); PC(14:0/PGE1); PC(14:0/PGE2); PC(14:0/PGF1alpha); PC(14:0/PGF2alpha); PC(14:0/PGJ2); PC(14:0/TXB2); PC(14:1(9Z)/18:1(12Z)-2OH(9,10)); PC(14:1(9Z)/18:1(12Z)-O(9S,10R)); PC(14:1(9Z)/18:1(9Z)-O(12,13)); PC(14:1(9Z)/18:2(10E,12Z)+=O(9)); PC(14:1(9Z)/18:2(9Z,11E)+=O(13)); PC(14:1(9Z)/18:3(10,12,15)-OH(9)); PC(14:1(9Z)/18:3(9,11,15)-OH(13)); PC(14:1(9Z)/20:3(5Z,11Z,14Z)-O(8,9)); PC(14:1(9Z)/20:3(5Z,8Z,11Z)-O(14R,15S)); PC(14:1(9Z)/20:3(5Z,8Z,14Z)-O(11S,12R)); PC(14:1(9Z)/20:3(6,8,11)-OH(5)); PC(14:1(9Z)/20:3(8Z,11Z,14Z)-2OH(5,6)); PC(14:1(9Z)/20:3(8Z,11Z,14Z)-O(5,6)); PC(14:1(9Z)/20:4(5E,8Z,12Z,14Z)-OH(11R)); PC(14:1(9Z)/20:4(5Z,7E,11Z,14Z)-OH(9)); PC(14:1(9Z)/20:4(5Z,8Z,10E,14Z)-OH(12S)); PC(14:1(9Z)/20:4(5Z,8Z,11Z,13E)+=O(15)); PC(14:1(9Z)/20:4(5Z,8Z,11Z,13E)-OH(15S)); PC(14:1(9Z)/20:4(5Z,8Z,11Z,14Z)-OH(16R)); PC(14:1(9Z)/20:4(5Z,8Z,11Z,14Z)-OH(17)); PC(14:1(9Z)/20:4(5Z,8Z,11Z,14Z)-OH(18R)); PC(14:1(9Z)/20:4(5Z,8Z,11Z,14Z)-OH(19S)); PC(14:1(9Z)/20:4(5Z,8Z,11Z,14Z)-OH(20)); PC(14:1(9Z)/20:4(6E,8Z,11Z,13E)-2OH(5S,15S)); PC(14:1(9Z)/20:4(6E,8Z,11Z,14Z)+=O(5)); PC(14:1(9Z)/20:4(6E,8Z,11Z,14Z)-OH(5S)); PC(14:1(9Z)/20:4(6Z,8E,10E,14Z)-2OH(5S,12R)); PC(14:1(9Z)/20:4(7E,9E,11Z,13E)-3OH(5S,6R,15S)); PC(14:1(9Z)/20:4(8Z,11Z,14Z,17Z)-2OH(5S,6R)); PC(14:1(9Z)/20:5(5Z,8Z,10E,14Z,17Z)-OH(12)); PC(14:1(9Z)/20:5(5Z,8Z,11Z,14Z,16E)-OH(18)); PC(14:1(9Z)/20:5(5Z,8Z,11Z,14Z,16E)-OH(18R)); PC(14:1(9Z)/20:5(6E,8Z,11Z,14Z,17Z)-OH(5)); PC(14:1(9Z)/20:5(7Z,9Z,11E,13E,17Z)-3OH(5,6,15)); PC(14:1(9Z)/22:5(4Z,7Z,10Z,13Z,19Z)-O(16,17)); PC(14:1(9Z)/22:6(4Z,7Z,10Z,12E,16Z,19Z)-OH(14)); PC(14:1(9Z)/22:6(4Z,7Z,10Z,13E,15E,19Z)-OH(17)); PC(14:1(9Z)/22:6(4Z,7Z,11E,13Z,15E,19Z)-2OH(10S,17)); PC(14:1(9Z)/22:6(4Z,8Z,10Z,13Z,16Z,19Z)-OH(7)); PC(14:1(9Z)/22:6(5Z,7Z,10Z,13Z,16Z,19Z)-OH(4)); PC(14:1(9Z)/22:6(5Z,8E,10Z,13Z,15E,19Z)-2OH(7S, 17S)); PC(14:1(9Z)/5-iso PGF2VI); PC(14:1(9Z)/6 keto-PGF1alpha); PC(14:1(9Z)/LTE4); PC(14:1(9Z)/PGD1); PC(14:1(9Z)/PGD2); PC(14:1(9Z)/PGE1); PC(14:1(9Z)/PGE2); PC(14:1(9Z)/PGF1alpha); PC(14:1(9Z)/PGF2alpha); PC(14:1(9Z)/PGJ2); PC(14:1(9Z)/TXB2); PC(15:0/18:1(12Z)-2OH(9,10)); PC(15:0/18:1(12Z)-O(9S,10R)); PC(15:0/18:1(9Z)-O(12,13)); PC(15:0/18:2(10E,12Z)+=O(9)); PC(15:0/18:2(9Z,11E)+=O(13)); PC(15:0/18:3(10,12,15)-OH(9)); PC(15:0/18:3(9,11,15)-OH(13)); PC(15:0/20:3(5Z,11Z,14Z)-O(8,9)); PC(15:0/20:3(5Z,8Z,11Z)-O(14R,15S)); PC(15:0/20:3(5Z,8Z,14Z)-O(11S,12R)); PC(15:0/20:3(6,8,11)-OH(5)); PC(15:0/20:3(8Z,11Z,14Z)-2OH(5,6)); PC(15:0/20:3(8Z,11Z,14Z)-O(5,6)); PC(15:0/20:4(5E,8Z,12Z,14Z)-OH(11R)); PC(15:0/20:4(5Z,7E,11Z,14Z)-OH(9)); PC(15:0/20:4(5Z,8Z,10E,14Z)-OH(12S)); PC(15:0/20:4(5Z,8Z,11Z,13E)+=O(15)); PC(15:0/20:4(5Z,8Z,11Z,13E)-OH(15S)); PC(15:0/20:4(5Z,8Z,11Z,14Z)-OH(16R)); PC(15:0/20:4(5Z,8Z,11Z,14Z)-OH(17)); PC(15:0/20:4(5Z,8Z,11Z,14Z)-OH(18R)); PC(15:0/20:4(5Z,8Z,11Z,14Z)-OH(19S)); PC(15:0/20:4(5Z,8Z,11Z,14Z)-OH(20)); PC(15:0/20:4(6E,8Z,11Z,13E)-2OH(5S,15S)); PC(15:0/20:4(6E,8Z,11Z,14Z)+=O(5)); PC(15:0/20:4(6E,8Z,11Z,14Z)-OH(5S)); PC(15:0/20:4(6Z,8E,10E,14Z)-2OH(5S,12R)); PC(15:0/20:4(7E,9E,11Z,13E)-3OH(5S,6R,15S)); PC(15:0/20:4(8Z,11Z,14Z,17Z)-2OH(5S,6R)); PC(15:0/20:5(5Z,8Z,10E,14Z,17Z)-OH(12)); PC(15:0/20:5(5Z,8Z,11Z,14Z,16E)-OH(18)); PC(15:0/20:5(5Z,8Z,11Z,14Z,16E)-OH(18R)); PC(15:0/20:5(6E,8Z,11Z,14Z,17Z)-OH(5)); PC(15:0/20:5(7Z,9Z,11E,13E,17Z)-3OH(5,6,15)); PC(15:0/22:5(4Z,7Z,10Z,13Z,19Z)-O(16,17)); PC(15:0/22:6(4Z,7Z,10Z,12E,16Z,19Z)-OH(14)); PC(15:0/22:6(4Z,7Z,10Z,13E,15E,19Z)-OH(17)); PC(15:0/22:6(4Z,7Z,11E,13Z,15E,19Z)-2OH(10S,17)); PC(15:0/22:6(4Z,8Z,10Z,13Z,16Z,19Z)-OH(7)); PC(15:0/22:6(5Z,7Z,10Z,13Z,16Z,19Z)-OH(4)); PC(15:0/22:6(5Z,8E,10Z,13Z,15E,19Z)-2OH(7S, 17S)); PC(15:0/5-iso PGF2VI); PC(15:0/6 keto-PGF1alpha); PC(15:0/LTE4); PC(15:0/PGD1); PC(15:0/PGD2); PC(15:0/PGE1); PC(15:0/PGE2); PC(15:0/PGF1alpha); PC(15:0/PGF2alpha); PC(15:0/PGJ2); PC(15:0/TXB2); PC(16:0/18:1(12Z)-2OH(9,10)); PC(16:0/18:1(12Z)-O(9S,10R)); PC(16:0/18:1(9Z)-O(12,13)); PC(16:0/18:2(10E,12Z)+=O(9)); PC(16:0/18:2(9Z,11E)+=O(13)); PC(16:0/18:3(10,12,15)-OH(9)); PC(16:0/18:3(9,11,15)-OH(13)); PC(16:0/19:0); PC(16:0/20:3(5Z,11Z,14Z)-O(8,9)); PC(16:0/20:3(5Z,8Z,11Z)-O(14R,15S)); PC(16:0/20:3(5Z,8Z,14Z)-O(11S,12R)); PC(16:0/20:3(6,8,11)-OH(5)); PC(16:0/20:3(8Z,11Z,14Z)-2OH(5,6)); PC(16:0/20:3(8Z,11Z,14Z)-O(5,6)); PC(16:0/20:4(5E,8Z,12Z,14Z)-OH(11R)); PC(16:0/20:4(5Z,7E,11Z,14Z)-OH(9)); PC(16:0/20:4(5Z,8Z,10E,14Z)-OH(12S)); PC(16:0/20:4(5Z,8Z,11Z,13E)+=O(15)); PC(16:0/20:4(5Z,8Z,11Z,13E)-OH(15S)); PC(16:0/20:4(5Z,8Z,11Z,14Z)-OH(16R)); PC(16:0/20:4(5Z,8Z,11Z,14Z)-OH(17)); PC(16:0/20:4(5Z,8Z,11Z,14Z)-OH(18R)); PC(16:0/20:4(5Z,8Z,11Z,14Z)-OH(19S)); PC(16:0/20:4(5Z,8Z,11Z,14Z)-OH(20)); PC(16:0/20:4(6E,8Z,11Z,13E)-2OH(5S,15S)); PC(16:0/20:4(6E,8Z,11Z,14Z)+=O(5)); PC(16:0/20:4(6E,8Z,11Z,14Z)-OH(5S)); PC(16:0/20:4(6Z,8E,10E,14Z)-2OH(5S,12R)); PC(16:0/20:4(7E,9E,11Z,13E)-3OH(5S,6R,15S)); PC(16:0/20:4(8Z,11Z,14Z,17Z)-2OH(5S,6R)); PC(16:0/20:5(5Z,8Z,10E,14Z,17Z)-OH(12)); PC(16:0/20:5(5Z,8Z,11Z,14Z,16E)-OH(18)); PC(16:0/20:5(5Z,8Z,11Z,14Z,16E)-OH(18R)); PC(16:0/20:5(6E,8Z,11Z,14Z,17Z)-OH(5)); PC(16:0/20:5(7Z,9Z,11E,13E,17Z)-3OH(5,6,15)); PC(16:0/22:5(4Z,7Z,10Z,13Z,19Z)-O(16,17)); PC(16:0/22:6(4Z,7Z,10Z,12E,16Z,19Z)-OH(14)); PC(16:0/22:6(4Z,7Z,10Z,13E,15E,19Z)-OH(17)); PC(16:0/22:6(4Z,7Z,11E,13Z,15E,19Z)-2OH(10S,17)); PC(16:0/22:6(4Z,8Z,10Z,13Z,16Z,19Z)-OH(7)); PC(16:0/22:6(5Z,7Z,10Z,13Z,16Z,19Z)-OH(4)); PC(16:0/22:6(5Z,8E,10Z,13Z,15E,19Z)-2OH(7S, 17S)); PC(16:0/5-iso PGF2VI); PC(16:0/6 keto-PGF1alpha); PC(16:0/LTE4); PC(16:0/PGD1); PC(16:0/PGD2); PC(16:0/PGE1); PC(16:0/PGE2); PC(16:0/PGF1alpha); PC(16:0/PGF2alpha); PC(16:0/PGJ2); PC(16:0/TXB2); PC(16:0p/22:6); PC(16:1(9E)/0:0); PC(16:1(9Z)/17:0); PC(16:1(9Z)/18:1(12Z)-2OH(9,10)); PC(16:1(9Z)/18:1(12Z)-O(9S,10R)); PC(16:1(9Z)/18:1(9Z)-O(12,13)); PC(16:1(9Z)/18:2(10E,12Z)+=O(9)); PC(16:1(9Z)/18:2(9Z,11E)+=O(13)); PC(16:1(9Z)/18:3(10,12,15)-OH(9)); PC(16:1(9Z)/18:3(9,11,15)-OH(13)); PC(16:1(9Z)/20:3(5Z,11Z,14Z)-O(8,9)); PC(16:1(9Z)/20:3(5Z,8Z,11Z)-O(14R,15S)); PC(16:1(9Z)/20:3(5Z,8Z,14Z)-O(11S,12R)); PC(16:1(9Z)/20:3(6,8,11)-OH(5)); PC(16:1(9Z)/20:3(8Z,11Z,14Z)-2OH(5,6)); PC(16:1(9Z)/20:3(8Z,11Z,14Z)-O(5,6)); PC(16:1(9Z)/20:4(5E,8Z,12Z,14Z)-OH(11R)); PC(16:1(9Z)/20:4(5Z,7E,11Z,14Z)-OH(9)); PC(16:1(9Z)/20:4(5Z,8Z,10E,14Z)-OH(12S)); PC(16:1(9Z)/20:4(5Z,8Z,11Z,13E)+=O(15)); PC(16:1(9Z)/20:4(5Z,8Z,11Z,13E)-OH(15S)); PC(16:1(9Z)/20:4(5Z,8Z,11Z,14Z)-OH(16R)); PC(16:1(9Z)/20:4(5Z,8Z,11Z,14Z)-OH(17)); PC(16:1(9Z)/20:4(5Z,8Z,11Z,14Z)-OH(18R)); PC(16:1(9Z)/20:4(5Z,8Z,11Z,14Z)-OH(19S)); PC(16:1(9Z)/20:4(5Z,8Z,11Z,14Z)-OH(20)); PC(16:1(9Z)/20:4(6E,8Z,11Z,13E)-2OH(5S,15S)); PC(16:1(9Z)/20:4(6E,8Z,11Z,14Z)+=O(5)); PC(16:1(9Z)/20:4(6E,8Z,11Z,14Z)-OH(5S)); PC(16:1(9Z)/20:4(6Z,8E,10E,14Z)-2OH(5S,12R)); PC(16:1(9Z)/20:4(7E,9E,11Z,13E)-3OH(5S,6R,15S)); PC(16:1(9Z)/20:4(8Z,11Z,14Z,17Z)-2OH(5S,6R)); PC(16:1(9Z)/20:5(5Z,8Z,10E,14Z,17Z)-OH(12)); PC(16:1(9Z)/20:5(5Z,8Z,11Z,14Z,16E)-OH(18)); PC(16:1(9Z)/20:5(5Z,8Z,11Z,14Z,16E)-OH(18R)); PC(16:1(9Z)/20:5(6E,8Z,11Z,14Z,17Z)-OH(5)); PC(16:1(9Z)/20:5(7Z,9Z,11E,13E,17Z)-3OH(5,6,15)); PC(16:1(9Z)/22:5(4Z,7Z,10Z,13Z,19Z)-O(16,17)); PC(16:1(9Z)/22:6(4Z,7Z,10Z,12E,16Z,19Z)-OH(14)); PC(16:1(9Z)/22:6(4Z,7Z,10Z,13E,15E,19Z)-OH(17)); PC(16:1(9Z)/22:6(4Z,7Z,11E,13Z,15E,19Z)-2OH(10S,17)); PC(16:1(9Z)/22:6(4Z,8Z,10Z,13Z,16Z,19Z)-OH(7)); PC(16:1(9Z)/22:6(5Z,7Z,10Z,13Z,16Z,19Z)-OH(4)); PC(16:1(9Z)/22:6(5Z,8E,10Z,13Z,15E,19Z)-2OH(7S, 17S)); PC(16:1(9Z)/5-iso PGF2VI); PC(16:1(9Z)/6 keto-PGF1alpha); PC(16:1(9Z)/LTE4); PC(16:1(9Z)/PGD1); PC(16:1(9Z)/PGD2); PC(16:1(9Z)/PGE1); PC(16:1(9Z)/PGE2); PC(16:1(9Z)/PGF1alpha); PC(16:1(9Z)/PGF2alpha); PC(16:1(9Z)/PGJ2); PC(16:1(9Z)/TXB2); PC(17:0/18:1(12Z)-2OH(9,10)); PC(17:0/18:1(12Z)-O(9S,10R)); PC(17:0/18:1(9Z)-O(12,13)); PC(17:0/18:2(10E,12Z)+=O(9)); PC(17:0/18:2(9Z,11E)+=O(13)); PC(17:0/18:3(10,12,15)-OH(9)); PC(17:0/18:3(9,11,15)-OH(13)); PC(17:0/20:3(5Z,11Z,14Z)-O(8,9)); PC(17:0/20:3(5Z,8Z,11Z)-O(14R,15S)); PC(17:0/20:3(5Z,8Z,14Z)-O(11S,12R)); PC(17:0/20:3(6,8,11)-OH(5)); PC(17:0/20:3(8Z,11Z,14Z)-2OH(5,6)); PC(17:0/20:3(8Z,11Z,14Z)-O(5,6)); PC(17:0/20:4(5E,8Z,12Z,14Z)-OH(11R)); PC(17:0/20:4(5Z,7E,11Z,14Z)-OH(9)); PC(17:0/20:4(5Z,8Z,10E,14Z)-OH(12S)); PC(17:0/20:4(5Z,8Z,11Z,13E)+=O(15)); PC(17:0/20:4(5Z,8Z,11Z,13E)-OH(15S)); PC(17:0/20:4(5Z,8Z,11Z,14Z)-OH(16R)); PC(17:0/20:4(5Z,8Z,11Z,14Z)-OH(17)); PC(17:0/20:4(5Z,8Z,11Z,14Z)-OH(18R)); PC(17:0/20:4(5Z,8Z,11Z,14Z)-OH(19S)); PC(17:0/20:4(5Z,8Z,11Z,14Z)-OH(20)); PC(17:0/20:4(6E,8Z,11Z,13E)-2OH(5S,15S)); PC(17:0/20:4(6E,8Z,11Z,14Z)+=O(5)); PC(17:0/20:4(6E,8Z,11Z,14Z)-OH(5S)); PC(17:0/20:4(6Z,8E,10E,14Z)-2OH(5S,12R)); PC(17:0/20:4(7E,9E,11Z,13E)-3OH(5S,6R,15S)); PC(17:0/20:4(8Z,11Z,14Z,17Z)-2OH(5S,6R)); PC(17:0/20:5(5Z,8Z,10E,14Z,17Z)-OH(12)); PC(17:0/20:5(5Z,8Z,11Z,14Z,16E)-OH(18)); PC(17:0/20:5(5Z,8Z,11Z,14Z,16E)-OH(18R)); PC(17:0/20:5(6E,8Z,11Z,14Z,17Z)-OH(5)); PC(17:0/20:5(7Z,9Z,11E,13E,17Z)-3OH(5,6,15)); PC(17:0/22:5(4Z,7Z,10Z,13Z,19Z)-O(16,17)); PC(17:0/22:6(4Z,7Z,10Z,12E,16Z,19Z)-OH(14)); PC(17:0/22:6(4Z,7Z,10Z,13E,15E,19Z)-OH(17)); PC(17:0/22:6(4Z,7Z,10Z,13Z,16Z,19Z)); PC(17:0/22:6(4Z,7Z,11E,13Z,15E,19Z)-2OH(10S,17)); PC(17:0/22:6(4Z,8Z,10Z,13Z,16Z,19Z)-OH(7)); PC(17:0/22:6(5Z,7Z,10Z,13Z,16Z,19Z)-OH(4)); PC(17:0/22:6(5Z,8E,10Z,13Z,15E,19Z)-2OH(7S, 17S)); PC(17:0/5-iso PGF2VI); PC(17:0/6 keto-PGF1alpha); PC(17:0/LTE4); PC(17:0/PGD1); PC(17:0/PGD2); PC(17:0/PGE1); PC(17:0/PGE2); PC(17:0/PGF1alpha); PC(17:0/PGF2alpha); PC(17:0/PGJ2); PC(17:0/TXB2); PC(17:2(9Z,12Z)/0:0); PC(17:2(9Z,12Z)/22:4(7Z,10Z,13Z,16Z)); PC(18:0/18:1(12Z)-2OH(9,10)); PC(18:0/18:1(12Z)-O(9S,10R)); PC(18:0/18:1(9Z)-O(12,13)); PC(18:0/18:2(10E,12Z)+=O(9)); PC(18:0/18:2(9Z,11E)+=O(13)); PC(18:0/18:3(10,12,15)-OH(9)); PC(18:0/18:3(9,11,15)-OH(13)); PC(18:0/20:3(5Z,11Z,14Z)-O(8,9)); PC(18:0/20:3(5Z,8Z,11Z)-O(14R,15S)); PC(18:0/20:3(5Z,8Z,14Z)-O(11S,12R)); PC(18:0/20:3(6,8,11)-OH(5)); PC(18:0/20:3(8Z,11Z,14Z)-2OH(5,6)); PC(18:0/20:3(8Z,11Z,14Z)-O(5,6)); PC(18:0/20:4(5E,8Z,12Z,14Z)-OH(11R)); PC(18:0/20:4(5Z,7E,11Z,14Z)-OH(9)); PC(18:0/20:4(5Z,8Z,10E,14Z)-OH(12S)); PC(18:0/20:4(5Z,8Z,11Z,13E)+=O(15)); PC(18:0/20:4(5Z,8Z,11Z,13E)-OH(15S)); PC(18:0/20:4(5Z,8Z,11Z,14Z)-OH(16R)); PC(18:0/20:4(5Z,8Z,11Z,14Z)-OH(17)); PC(18:0/20:4(5Z,8Z,11Z,14Z)-OH(18R)); PC(18:0/20:4(5Z,8Z,11Z,14Z)-OH(19S)); PC(18:0/20:4(5Z,8Z,11Z,14Z)-OH(20)); PC(18:0/20:4(6E,8Z,11Z,13E)-2OH(5S,15S)); PC(18:0/20:4(6E,8Z,11Z,14Z)+=O(5)); PC(18:0/20:4(6E,8Z,11Z,14Z)-OH(5S)); PC(18:0/20:4(6Z,8E,10E,14Z)-2OH(5S,12R)); PC(18:0/20:4(7E,9E,11Z,13E)-3OH(5S,6R,15S)); PC(18:0/20:4(8Z,11Z,14Z,17Z)-2OH(5S,6R)); PC(18:0/20:5(5Z,8Z,10E,14Z,17Z)-OH(12)); PC(18:0/20:5(5Z,8Z,11Z,14Z,16E)-OH(18)); PC(18:0/20:5(5Z,8Z,11Z,14Z,16E)-OH(18R)); PC(18:0/20:5(6E,8Z,11Z,14Z,17Z)-OH(5)); PC(18:0/20:5(7Z,9Z,11E,13E,17Z)-3OH(5,6,15)); PC(18:0/22:5(4Z,7Z,10Z,13Z,19Z)-O(16,17)); PC(18:0/22:6(4Z,7Z,10Z,12E,16Z,19Z)-OH(14)); PC(18:0/22:6(4Z,7Z,10Z,13E,15E,19Z)-OH(17)); PC(18:0/22:6(4Z,7Z,11E,13Z,15E,19Z)-2OH(10S,17)); PC(18:0/22:6(4Z,8Z,10Z,13Z,16Z,19Z)-OH(7)); PC(18:0/22:6(5Z,7Z,10Z,13Z,16Z,19Z)-OH(4)); PC(18:0/22:6(5Z,8E,10Z,13Z,15E,19Z)-2OH(7S, 17S)); PC(18:0/5-iso PGF2VI); PC(18:0/6 keto-PGF1alpha); PC(18:0/LTE4); PC(18:0/PGD1); PC(18:0/PGD2); PC(18:0/PGE1); PC(18:0/PGE2); PC(18:0/PGF1alpha); PC(18:0/PGF2alpha); PC(18:0/PGJ2); PC(18:0/TXB2); PC(18:1(11Z)/18:1(12Z)-2OH(9,10)); PC(18:1(11Z)/18:1(12Z)-O(9S,10R)); PC(18:1(11Z)/18:1(9Z)-O(12,13)); PC(18:1(11Z)/18:2(10E,12Z)+=O(9)); PC(18:1(11Z)/18:2(9Z,11E)+=O(13)); PC(18:1(11Z)/18:3(10,12,15)-OH(9)); PC(18:1(11Z)/18:3(9,11,15)-OH(13)); PC(18:1(11Z)/20:3(5Z,11Z,14Z)-O(8,9)); PC(18:1(11Z)/20:3(5Z,8Z,11Z)-O(14R,15S)); PC(18:1(11Z)/20:3(5Z,8Z,14Z)-O(11S,12R)); PC(18:1(11Z)/20:3(6,8,11)-OH(5))